One subsystem of 459_or_mb1_mdr_rdr_dp_mb2_lib_bz_fix (JorgeAEP/JorgeEspejel_MasterThesis), a genome-scale metabolic model of an organism or community that the file does not name: 33 reactions and 50 genes.
The model file names no subsystems; reactions are grouped by the subsystem or pathway that their identifiers have in BiGG, VMH, KEGG or MetaCyc, so a group may be only a fragment of its pathway.

1. GABA transport via ABC system  periplasm
   4-Aminobutanoate [periplasm] + ATP [cytosol] + H2O [cytosol] → 4-Aminobutanoate [cytosol] + ADP [cytosol] + H+ [cytosol] + Phosphate [cytosol]
   Genes: FOINLA_05766 and FOINLA_05767 and FOINLA_06718 and FOINLA_06719

2. D amino valeric acid transport via ABC system  periplasm
   5-Aminopentanoate [periplasm] + ATP [cytosol] + H2O [cytosol] → 5-Aminopentanoate [cytosol] + ADP [cytosol] + H+ [cytosol] + Phosphate [cytosol]
   Genes: FOINLA_03523 and FOINLA_05532 and FOINLA_05533 and FOINLA_05534 and FOINLA_05535

3. L Alaninylglutamate  LalaLglu  transport via ABC system  periplasm
   L-alanine-L-glutamate [periplasm] + ATP [cytosol] + H2O [cytosol] → L-alanine-L-glutamate [cytosol] + ADP [cytosol] + H+ [cytosol] + Phosphate [cytosol]
   Genes: (FOINLA_03324 and FOINLA_03325 and FOINLA_03326 and FOINLA_03327) or (FOINLA_01614 and FOINLA_03324 and FOINLA_03325 and FOINLA_03326 and FOINLA_03327) or (FOINLA_03324 and FOINLA_03325 and FOINLA_03326 and FOINLA_03327 and FOINLA_07074)

4. L Alaninylhistidine  Ala His  transport via ABC system  periplasm
   L alaninylhistidine [periplasm] + ATP [cytosol] + H2O [cytosol] → ADP [cytosol] + L alaninylhistidine [cytosol] + H+ [cytosol] + Phosphate [cytosol]
   Genes: (FOINLA_03324 and FOINLA_03325 and FOINLA_03326 and FOINLA_03327) or (FOINLA_01614 and FOINLA_03324 and FOINLA_03325 and FOINLA_03326 and FOINLA_03327) or (FOINLA_03324 and FOINLA_03325 and FOINLA_03326 and FOINLA_03327 and FOINLA_07074)

5. L Alaninylleucine  Ala Leu  transport via ABC system  periplasm
   L alaninylleucine [periplasm] + ATP [cytosol] + H2O [cytosol] → ADP [cytosol] + L alaninylleucine [cytosol] + H+ [cytosol] + Phosphate [cytosol]
   Genes: (FOINLA_03324 and FOINLA_03325 and FOINLA_03326 and FOINLA_03327) or (FOINLA_01614 and FOINLA_03324 and FOINLA_03325 and FOINLA_03326 and FOINLA_03327) or (FOINLA_03324 and FOINLA_03325 and FOINLA_03326 and FOINLA_03327 and FOINLA_07074)

6. L Alaninylthreonine  Ala thr  transport via ABC system  periplasm
   L alaninylthreonine [periplasm] + ATP [cytosol] + H2O [cytosol] → ADP [cytosol] + L alaninylthreonine [cytosol] + H+ [cytosol] + Phosphate [cytosol]
   Genes: (FOINLA_03324 and FOINLA_03325 and FOINLA_03326 and FOINLA_03327) or (FOINLA_01614 and FOINLA_03324 and FOINLA_03325 and FOINLA_03326 and FOINLA_03327) or (FOINLA_03324 and FOINLA_03325 and FOINLA_03326 and FOINLA_03327 and FOINLA_07074)

7. L Alaninyltryptophan  Ala Trp  transport via ABC system  periplasm
   L alaninyltryptophan [periplasm] + ATP [cytosol] + H2O [cytosol] → ADP [cytosol] + L alaninyltryptophan [cytosol] + H+ [cytosol] + Phosphate [cytosol]
   Genes: (FOINLA_03324 and FOINLA_03325 and FOINLA_03326 and FOINLA_03327) or (FOINLA_01614 and FOINLA_03324 and FOINLA_03325 and FOINLA_03326 and FOINLA_03327) or (FOINLA_03324 and FOINLA_03325 and FOINLA_03326 and FOINLA_03327 and FOINLA_07074)

8. Beta alanyl L alanine transport via ABC system  periplasm
   ATP [cytosol] + Beta alanylL alanine [periplasm] + H2O [cytosol] → ADP [cytosol] + Beta alanylL alanine [cytosol] + H+ [cytosol] + Phosphate [cytosol]
   Genes: (FOINLA_03324 and FOINLA_03325 and FOINLA_03326 and FOINLA_03327) or (FOINLA_01614 and FOINLA_03324 and FOINLA_03325 and FOINLA_03326 and FOINLA_03327) or (FOINLA_03324 and FOINLA_03325 and FOINLA_03326 and FOINLA_03327 and FOINLA_07074)

9. Beta alanyl beta alanine transport via ABC system  periplasm
   ATP [cytosol] + Beta alanyl beta alanine [periplasm] + H2O [cytosol] → ADP [cytosol] + Beta alanyl beta alanine [cytosol] + H+ [cytosol] + Phosphate [cytosol]
   Genes: (FOINLA_03324 and FOINLA_03325 and FOINLA_03326 and FOINLA_03327) or (FOINLA_01614 and FOINLA_03324 and FOINLA_03325 and FOINLA_03326 and FOINLA_03327) or (FOINLA_03324 and FOINLA_03325 and FOINLA_03326 and FOINLA_03327 and FOINLA_07074)

10. Beta alanyl L glycine transport via ABC system  periplasm
   ATP [cytosol] + Beta alanylL glycine [periplasm] + H2O [cytosol] → ADP [cytosol] + Beta alanylL glycine [cytosol] + H+ [cytosol] + Phosphate [cytosol]
   Genes: (FOINLA_03324 and FOINLA_03325 and FOINLA_03326 and FOINLA_03327) or (FOINLA_01614 and FOINLA_03324 and FOINLA_03325 and FOINLA_03326 and FOINLA_03327) or (FOINLA_03324 and FOINLA_03325 and FOINLA_03326 and FOINLA_03327 and FOINLA_07074)

11. Beta alanyl L leucine transport via ABC system  periplasm
   ATP [cytosol] + Beta alanylL leucine [periplasm] + H2O [cytosol] → ADP [cytosol] + Beta alanylL leucine [cytosol] + H+ [cytosol] + Phosphate [cytosol]
   Genes: (FOINLA_03324 and FOINLA_03325 and FOINLA_03326 and FOINLA_03327) or (FOINLA_01614 and FOINLA_03324 and FOINLA_03325 and FOINLA_03326 and FOINLA_03327) or (FOINLA_03324 and FOINLA_03325 and FOINLA_03326 and FOINLA_03327 and FOINLA_07074)

12. Beta alanyl L alanine transport via ABC system  periplasm
   ATP [cytosol] + Beta Alaninamide [periplasm] + H2O [cytosol] → ADP [cytosol] + Beta Alaninamide [cytosol] + H+ [cytosol] + Phosphate [cytosol]
   Genes: (FOINLA_03324 and FOINLA_03325 and FOINLA_03326 and FOINLA_03327) or (FOINLA_01614 and FOINLA_03324 and FOINLA_03325 and FOINLA_03326 and FOINLA_03327) or (FOINLA_03324 and FOINLA_03325 and FOINLA_03326 and FOINLA_03327 and FOINLA_07074)

13. Carnosine transport via ABC system  periplasm
   ATP [cytosol] + L-Carnosine [periplasm] + H2O [cytosol] → ADP [cytosol] + L-Carnosine [cytosol] + H+ [cytosol] + Phosphate [cytosol]
   Genes: (FOINLA_03324 and FOINLA_03325 and FOINLA_03326 and FOINLA_03327) or (FOINLA_01614 and FOINLA_03324 and FOINLA_03325 and FOINLA_03326 and FOINLA_03327) or (FOINLA_03324 and FOINLA_03325 and FOINLA_03326 and FOINLA_03327 and FOINLA_07074)

14. D leucine transport via ABC system  periplasm
   ATP [cytosol] + H2O [cytosol] + D Leucine [periplasm] → ADP [cytosol] + H+ [cytosol] + D Leucine [cytosol] + Phosphate [cytosol]

15. D lysine transport via ABC system  periplasm
   ATP [cytosol] + H2O [cytosol] + D-Lysine [periplasm] → ADP [cytosol] + H+ [cytosol] + D-Lysine [cytosol] + Phosphate [cytosol]
   Genes: (FOINLA_01032 and FOINLA_01033 and FOINLA_04596 and FOINLA_07025) or (FOINLA_01032 and FOINLA_03151 and FOINLA_03152 and FOINLA_06448) or (FOINLA_04596 and FOINLA_04597 and FOINLA_04598 and FOINLA_06155)

16. Glycine betaine transport via ABC system  periplasm
   ATP [cytosol] + N,N-Dimethylglycine [periplasm] + H2O [cytosol] → ADP [cytosol] + N,N-Dimethylglycine [cytosol] + H+ [cytosol] + Phosphate [cytosol]
   Genes: FOINLA_05371 and FOINLA_05372 and FOINLA_05373

17. Dimethyl sulfone transport via ABC system  periplasm
   ATP [cytosol] + Dimethyl sulfone [periplasm] + H2O [cytosol] → ADP [cytosol] + Dimethyl sulfone [cytosol] + H+ [cytosol] + Phosphate [cytosol]
   Genes: (FOINLA_04629 and FOINLA_04630 and FOINLA_04631) or (FOINLA_06525 and FOINLA_07329 and FOINLA_07330)

18. D valine transport via ABC system  periplasm
   ATP [cytosol] + H2O [cytosol] + D Valine [periplasm] → ADP [cytosol] + H+ [cytosol] + Phosphate [cytosol] + D Valine [cytosol]
   Genes: FOINLA_05530 and FOINLA_05532 and FOINLA_05533 and FOINLA_05534 and FOINLA_05535

19. L ectoine transport via ABC system  periplasm
   ATP [cytosol] + L Ectoine [periplasm] + H2O [cytosol] → ADP [cytosol] + L Ectoine [cytosol] + H+ [cytosol] + Phosphate [cytosol]
   Genes: FOINLA_00032 and FOINLA_00033 and FOINLA_00034 and FOINLA_00035

20. L Glycinylglutamine  Gly Gln  transport via ABC system  periplasm
   ATP [cytosol] + L glycinylglutamine [periplasm] + H2O [cytosol] → ADP [cytosol] + L glycinylglutamine [cytosol] + H+ [cytosol] + Phosphate [cytosol]
   Genes: (FOINLA_03324 and FOINLA_03325 and FOINLA_03326 and FOINLA_03327) or (FOINLA_01614 and FOINLA_03324 and FOINLA_03325 and FOINLA_03326 and FOINLA_03327) or (FOINLA_03324 and FOINLA_03325 and FOINLA_03326 and FOINLA_03327 and FOINLA_07074)

21. L Glycinylglutamate  Gly Glu  transport via ABC system  periplasm
   ATP [cytosol] + L glycinylglutamate [periplasm] + H2O [cytosol] → ADP [cytosol] + L glycinylglutamate [cytosol] + H+ [cytosol] + Phosphate [cytosol]
   Genes: (FOINLA_03324 and FOINLA_03325 and FOINLA_03326 and FOINLA_03327) or (FOINLA_01614 and FOINLA_03324 and FOINLA_03325 and FOINLA_03326 and FOINLA_03327) or (FOINLA_03324 and FOINLA_03325 and FOINLA_03326 and FOINLA_03327 and FOINLA_07074)

22. L Glycinilglycine  Gly Gly  transport via ABC system  periplasm
   ATP [cytosol] + Glycylglycine [periplasm] + H2O [cytosol] → ADP [cytosol] + Glycylglycine [cytosol] + H+ [cytosol] + Phosphate [cytosol]
   Genes: (FOINLA_03324 and FOINLA_03325 and FOINLA_03326 and FOINLA_03327) or (FOINLA_01614 and FOINLA_03324 and FOINLA_03325 and FOINLA_03326 and FOINLA_03327) or (FOINLA_03324 and FOINLA_03325 and FOINLA_03326 and FOINLA_03327 and FOINLA_07074)

23. L Glycinylmethionine  Gly Met  transport via ABC system  periplasm
   ATP [cytosol] + L Glycinylmethionine [periplasm] + H2O [cytosol] → ADP [cytosol] + L Glycinylmethionine [cytosol] + H+ [cytosol] + Phosphate [cytosol]
   Genes: (FOINLA_03324 and FOINLA_03325 and FOINLA_03326 and FOINLA_03327) or (FOINLA_01614 and FOINLA_03324 and FOINLA_03325 and FOINLA_03326 and FOINLA_03327) or (FOINLA_03324 and FOINLA_03325 and FOINLA_03326 and FOINLA_03327 and FOINLA_07074)

24. L Glycinilphenylalanin  Gly Phe  transport via ABC system  periplasm
   ATP [cytosol] + Glycylphenylalanine [periplasm] + H2O [cytosol] → ADP [cytosol] + Glycylphenylalanine [cytosol] + H+ [cytosol] + Phosphate [cytosol]
   Genes: (FOINLA_03324 and FOINLA_03325 and FOINLA_03326 and FOINLA_03327) or (FOINLA_01614 and FOINLA_03324 and FOINLA_03325 and FOINLA_03326 and FOINLA_03327) or (FOINLA_03324 and FOINLA_03325 and FOINLA_03326 and FOINLA_03327 and FOINLA_07074)

25. L Glycinylserine  Gly Ser  transport via ABC system  periplasm
   ATP [cytosol] + L glycinylserine [periplasm] + H2O [cytosol] → ADP [cytosol] + L glycinylserine [cytosol] + H+ [cytosol] + Phosphate [cytosol]
   Genes: (FOINLA_03324 and FOINLA_03325 and FOINLA_03326 and FOINLA_03327) or (FOINLA_01614 and FOINLA_03324 and FOINLA_03325 and FOINLA_03326 and FOINLA_03327) or (FOINLA_03324 and FOINLA_03325 and FOINLA_03326 and FOINLA_03327 and FOINLA_07074)

26. L Histidinylglycine  His Gly  transport via ABC system  periplasm
   ATP [cytosol] + H2O [cytosol] + L histidinylglycine [periplasm] → ADP [cytosol] + H+ [cytosol] + L histidinylglycine [cytosol] + Phosphate [cytosol]
   Genes: (FOINLA_03324 and FOINLA_03325 and FOINLA_03326 and FOINLA_03327) or (FOINLA_01614 and FOINLA_03324 and FOINLA_03325 and FOINLA_03326 and FOINLA_03327) or (FOINLA_03324 and FOINLA_03325 and FOINLA_03326 and FOINLA_03327 and FOINLA_07074)

27. L Histidinylhistidine  His His  transport via ABC system  periplasm
   ATP [cytosol] + H2O [cytosol] + L histidinylhistidine [periplasm] → ADP [cytosol] + H+ [cytosol] + L histidinylhistidine [cytosol] + Phosphate [cytosol]
   Genes: (FOINLA_03324 and FOINLA_03325 and FOINLA_03326 and FOINLA_03327) or (FOINLA_01614 and FOINLA_03324 and FOINLA_03325 and FOINLA_03326 and FOINLA_03327) or (FOINLA_03324 and FOINLA_03325 and FOINLA_03326 and FOINLA_03327 and FOINLA_07074)

28. L leucylleucine  leuleu  transport via ABC system  periplasm
   ATP [cytosol] + H2O [cytosol] + Leucylleucine [periplasm] → ADP [cytosol] + H+ [cytosol] + Leucylleucine [cytosol] + Phosphate [cytosol]
   Genes: (FOINLA_03324 and FOINLA_03325 and FOINLA_03326 and FOINLA_03327) or (FOINLA_01614 and FOINLA_03324 and FOINLA_03325 and FOINLA_03326 and FOINLA_03327) or (FOINLA_03324 and FOINLA_03325 and FOINLA_03326 and FOINLA_03327 and FOINLA_07074)

29. Phenylacetaldehyde transport via ABC system  periplasm
   ATP [cytosol] + H2O [cytosol] + Phenylacetaldehyde [periplasm] → ADP [cytosol] + H+ [cytosol] + Phenylacetaldehyde [cytosol] + Phosphate [cytosol]
   Genes: FOINLA_00084

30. Phenyl ethylamine transport via ABC system  periplasm
   ATP [cytosol] + H2O [cytosol] + Phenethylamine [periplasm] → ADP [cytosol] + H+ [cytosol] + Phenethylamine [cytosol] + Phosphate [cytosol]
   Genes: FOINLA_00084

31. Siroheme transport via ABC system  periplasm to cytosol
   ATP [cytosol] + H2O [cytosol] + Siroheme [periplasm] → ADP [cytosol] + H+ [cytosol] + Phosphate [cytosol] + Siroheme [cytosol]
   Genes: FOINLA_05478 and FOINLA_05479 and FOINLA_05480

32. Urea transport via ABC system (periplasm)
   ATP [cytosol] + H2O [cytosol] + Urea [periplasm] → ADP [cytosol] + H+ [cytosol] + Phosphate [cytosol] + Urea [cytosol]
   Genes: (FOINLA_06933 and FOINLA_06934 and FOINLA_07093) or (FOINLA_07093 and FOINLA_07094 and FOINLA_07095 and FOINLA_07096 and FOINLA_07098)
   Rhea 32803, 32804; MetaNetX MNXR105155

33. Pentanesulfonate transport via ABC system  periplasm
   ATP [cytosol] + H2O [cytosol] + Pentanesulfonate [periplasm] → ADP [cytosol] + H+ [cytosol] + Pentanesulfonate [cytosol] + Phosphate [cytosol]
   Genes: (FOINLA_04629 and FOINLA_04630 and FOINLA_04631) or (FOINLA_06525 and FOINLA_07329 and FOINLA_07330)
   MetaNetX MNXR105297

Subsystem: Transport, ABC system